Streptomycin biosynthesis in Simkania negevensis (strain ATCC VR-1471 / Z)
Subsystem of Path2Models BMID000000141957, a genome-scale metabolic model of Simkania negevensis (strain ATCC VR-1471 / Z). It holds 6 reactions and 12 genes.
The model assigns no subsystems; reactions are grouped by the KEGG pathway of their KEGG reaction, so a group may be only a fragment of its pathway. Arrows are two-way because the pipeline did not curate directions.

1. ATP:D-glucose 6-phosphotransferase, EC 2.7.1.1, 2.7.1.2
   H(+) + beta-D-glucose 6-phosphate(2-) + ADP ⇌ ATP + D-glucopyranose  (intracellular)
   Genes: SNE_A00740 or SNE_A22350

2. 1D-myo-Inositol 3-phosphate phosphohydrolase, EC 3.1.3.25
   H2O + 1D-myo-inositol 3-phosphate(2-) ⇌ myo-inositol + phosphate  (intracellular)
   Genes: SNE_A09350

3. dTDP-6-deoxy-L-talose:NADP+ 4-oxidoreductase, EC 1.1.1.133, 1.1.1.134
   H(+) + dTDP-4-dehydro-6-deoxy-L-mannose(2-) + NADPH ⇌ NADP(+) + dTDP-6-deoxy-beta-L-mannose  (intracellular)
   Genes: SNE_A02580 or MetaCyc_GHY3_264_MONOMER

4. dTDP-4-dehydro-6-deoxy-D-glucose 3,5-epimerase, EC 5.1.3.13
   dTDP-4-dehydro-6-deoxy-L-mannose(2-) ⇌ dTDP-4-dehydro-6-deoxy-alpha-D-glucose  (intracellular)
   Genes: SNE_A02570 or MetaCyc_GHY3_263_MONOMER or MetaCyc_GHY3_690_MONOMER

5. dTDPglucose 4,6-hydro-lyase, EC 4.2.1.46
   H2O + dTDP-4-dehydro-6-deoxy-alpha-D-glucose ⇌ dTDP-alpha-D-glucose  (intracellular)
   Genes: SNE_A02590 or MetaCyc_GHY3_265_MONOMER

6. dTTP:alpha-D-glucose-1-phosphate thymidylyltransferase, EC 2.7.7.24, 2.7.7.33
   H(+) + diphosphate(3-) + dTDP-alpha-D-glucose ⇌ H(+) + dTTP(3-) + alpha-D-glucose 1-phosphate(2-)  (intracellular)
   Genes: SNE_A17410 or MetaCyc_GHY3_1774_MONOMER

Genes: SNE_A00740, SNE_A22350, SNE_A09350, SNE_A02580, MetaCyc_GHY3_264_MONOMER, SNE_A02570, MetaCyc_GHY3_263_MONOMER, MetaCyc_GHY3_690_MONOMER, SNE_A02590, MetaCyc_GHY3_265_MONOMER, SNE_A17410, MetaCyc_GHY3_1774_MONOMER